Propanoate metabolism in an organism or community that the file does not name
Subsystem of AAA044D11 (joshamilton/Hamilton_acI_2017), a genome-scale metabolic model of an organism or community that the file does not name. It holds 6 reactions and 5 genes.
The model file names no subsystems; reactions are grouped by the subsystem or pathway that their identifiers have in BiGG, VMH, KEGG or MetaCyc, so a group may be only a fragment of its pathway.

1. Propinol adenylate:CoA ligase (AMP-forming) (rxn00675_c), EC 6.2.1.1, 6.2.1.17
   Propionyladenylate -> AMP + Propionyl-CoA  (cytosol)
   Genes: AAA044D11_CDS_1911

2. Propanoate:CoA ligase (ADP-forming) (rxn00669_c), EC 6.2.1.13
   Propionate <-> Propionyl-CoA  (cytosol)
   Genes: unknown gene and AAA044D11_CDS_1911

3. 2-Methylcitrate oxaloacetate-lyase (rxn00679_c), EC 2.3.3.5, 4.1.3.31
   Oxaloacetate + Propionyl-CoA -> 2-Methylcitrate  (cytosol)
   Genes: AAA044D11_CDS_1820

4. 2-Hydroxybutane-1,2,3-tricarboxylate hydro-lyase (rxn03060_c), EC 4.2.1.79
   2-Methylcitrate <-> cis-2-Methylaconitate  (cytosol)
   Genes: AAA044D11_CDS_1212 or AAA044D11_CDS_1819

5. Propanoate:CoA ligase (AMP-forming) (rxn00986_c), EC 6.2.1.1, 6.2.1.17
   Propionyladenylate -> ATP + Propionate  (cytosol)
   Genes: AAA044D11_CDS_1911

6. (2S,3R)-3-Hydroxybutane-1,2,3-tricarboxylate pyruvate-lyase (rxn00289_c), EC 4.1.3.30
   Methylisocitrate <-> Pyruvate + Succinate  (cytosol)
   Genes: AAA044D11_CDS_1821